A KEGG organism pathway
Organism: Phaeobacter sp. LSS9 (Prokaryotes > Bacteria > Alphaproteobacteria > Phaeobacter)
Projected from a reference pathway through KEGG orthologs, so not all of it need apply to this organism.

Interactions and regulation (reference wiring, genes placed by orthology):
D1820_14805 [raiI] is linked to D1820_14800 [raiR] via N-Hexanoyl-L-homoserine lactone/N-Heptanoylhomoserine lactone/N-Octanoyl-L-homoserine lactone.
D1820_14800 [raiR] induces expression of D1820_14805 [raiI].
D1820_18770 [crp]/D1820_06735 [crp] induces expression of D1820_17575 [zur]/D1820_17675 [zur].

Genes:
D1820_03410: RNA-binding protein Hfq [K03666]
D1820_04400: anthranilate synthase component I [K01657; EC 4.1.3.27]
D1820_04410: aminodeoxychorismate/anthranilate synthase component II [K01658; EC 4.1.3.27]
D1820_03905: 3-deoxy-7-phosphoheptulonate synthase class II [K01626; EC 2.5.1.54]
D1820_01695: hypothetical protein [K07782]
D1820_14805: autoinducer synthase [K20249; EC 2.3.1.184]
D1820_14800: LuxR family transcriptional regulator [K25873]
D1820_12160: extracellular solute-binding protein [K02055]
D1820_12150: ABC transporter permease [K02053]
D1820_12155: ABC transporter permease [K02054]
potA (D1820_12165): polyamine ABC transporter ATP-binding protein [K02052]
D1820_13820: ABC transporter permease [K01999]
D1820_04255: ABC transporter substrate-binding protein [K01999]
D1820_11080: ABC transporter permease [K01999]
D1820_03920: branched-chain amino acid ABC transporter substrate-binding protein [K01999]
D1820_14170: branched-chain amino acid ABC transporter substrate-binding protein [K01999]
D1820_02365: ABC transporter substrate-binding protein [K01999]
D1820_13805: branched-chain amino acid ABC transporter permease [K01997]
D1820_04250: branched-chain amino acid ABC transporter permease [K01997]
D1820_14145: branched-chain amino acid ABC transporter permease [K01997]
D1820_11100: branched-chain amino acid ABC transporter permease [K01997]
D1820_03940: branched-chain amino acid ABC transporter permease [K01997]
D1820_02360: branched-chain amino acid ABC transporter permease [K01997]
D1820_04245: branched-chain amino acid ABC transporter permease [K01998]
D1820_13800: branched-chain amino acid ABC transporter permease [K01998]
D1820_14150: branched-chain amino acid ABC transporter permease [K01998]
D1820_11085: branched-chain amino acid ABC transporter permease [K01998]
D1820_03945: branched-chain amino acid ABC transporter permease [K01998]
D1820_13815: ABC transporter ATP-binding protein [K01995]
D1820_04240: ABC transporter ATP-binding protein [K01995]
D1820_14155: ABC transporter ATP-binding protein [K01995]
D1820_02350: ABC transporter ATP-binding protein [K01995]
D1820_11105: ABC transporter ATP-binding protein [K01995]
D1820_03925: ABC transporter ATP-binding protein [K01995]
D1820_04235: ABC transporter ATP-binding protein [K01996]
D1820_13810: ABC transporter ATP-binding protein [K01996]
D1820_14160: ABC transporter ATP-binding protein [K01996]
D1820_02345: ABC transporter ATP-binding protein [K01996]
D1820_11075: ABC transporter ATP-binding protein [K01996]
D1820_03930: ABC transporter ATP-binding protein [K01996]
D1820_13045: hypothetical protein [K20276]
D1820_14080: hypothetical protein [K20276]
D1820_14165: long-chain fatty acid--CoA ligase [K01897; EC 6.2.1.3]
D1820_11110: long-chain fatty acid--CoA ligase [K01897; EC 6.2.1.3]
D1820_14940: long-chain fatty acid--CoA ligase [K01897; EC 6.2.1.3]
D1820_18770: Crp/Fnr family transcriptional regulator [K10914]
D1820_06735: Crp/Fnr family transcriptional regulator [K10914]
D1820_17575: transcriptional repressor [K09823]
D1820_17675: transcriptional repressor [K09823]
ribA (D1820_11455): GTP cyclohydrolase II [K01497; EC 3.5.4.25]
ribD (D1820_00215): bifunctional diaminohydroxyphosphoribosylaminopyrimidine deaminase/5-amino-6-(5-phosphoribosylamino)uracil reductase RibD [K11752; EC 3.5.4.26, 1.1.1.193]
D1820_08935: ABC transporter substrate-binding protein [K02035]
D1820_00820: peptide ABC transporter substrate-binding protein [K02035]
D1820_17995: ABC transporter substrate-binding protein [K02035]
D1820_17345: ABC transporter substrate-binding protein [K02035]
D1820_13490: ABC transporter substrate-binding protein [K02035]
D1820_17910: ABC transporter substrate-binding protein [K02035]
D1820_06515: ABC transporter substrate-binding protein [K02035]
D1820_15080: ABC transporter substrate-binding protein [K02035]
D1820_03085: ABC transporter substrate-binding protein [K02035]
D1820_03490: ABC transporter substrate-binding protein [K02035]
D1820_04110: ABC transporter substrate-binding protein [K02035]
D1820_12300: peptide ABC transporter substrate-binding protein [K02035]
D1820_08925: ABC transporter permease [K02033]
D1820_00815: ABC transporter permease [K02033]
D1820_17990: ABC transporter permease [K02033]
D1820_17340: ABC transporter permease [K02033]
D1820_13480: ABC transporter permease [K02033]
D1820_17915: ABC transporter permease [K02033]
D1820_06520: ABC transporter permease [K02033]
D1820_15075: ABC transporter permease [K02033]
D1820_03080: ABC transporter permease [K02033]
D1820_04115: ABC transporter permease [K02033]
D1820_08920: ABC transporter permease [K02034]
D1820_00810: ABC transporter permease [K02034]
D1820_17920: ABC transporter permease [K02034]
D1820_17985: ABC transporter permease [K02034]
D1820_17335: ABC transporter permease [K02034]
D1820_13475: ABC transporter permease [K02034]
D1820_06525: ABC transporter permease [K02034]
D1820_15070: ABC transporter permease [K02034]
D1820_03075: ABC transporter permease [K02034]
D1820_04120: ABC transporter permease [K02034]
D1820_08915: ABC transporter ATP-binding protein [K02031]
D1820_17925: ABC transporter ATP-binding protein [K02031]
D1820_17980: ABC transporter ATP-binding protein [K02031]
D1820_13470: ABC transporter ATP-binding protein [K02031]
D1820_06530: ABC transporter ATP-binding protein [K02031]
D1820_15085: ABC transporter ATP-binding protein [K02031]
D1820_03070: ABC transporter ATP-binding protein [K02031]
D1820_04125: ABC transporter ATP-binding protein [K02031]
D1820_18260: ABC transporter ATP-binding protein [K02031]
D1820_00825: ABC transporter ATP-binding protein [K02031]
D1820_18255: ATP-binding cassette domain-containing protein [K02032]
yidC (D1820_10065): membrane protein insertase YidC [K03217]
secE (D1820_10415): preprotein translocase subunit SecE [K03073]
secG (D1820_06840): preprotein translocase subunit SecG [K03075]
secY (D1820_10180): preprotein translocase subunit SecY [K03076]
yajC (D1820_05065): preprotein translocase subunit YajC [K03210]
secA (D1820_12260): preprotein translocase subunit SecA [K03070; EC 7.4.2.8]
ftsY (D1820_06680): signal recognition particle-docking protein FtsY [K03110]
secB (D1820_12560): protein-export chaperone SecB [K03071]
D1820_10780: signal recognition particle protein [K03106; EC 3.6.5.4]

This pathway is Quorum sensing - Phaeobacter sp. LSS9.
KEGG pathway phq02024
Class: Cellular Processes > Cellular community - prokaryotes

Quorum sensing (QS) is a regulatory system that allows bacteria to share information about cell density and adjust gene expression accordingly. All QS bacteria produce and release chemical signal molecules called autoinducers (AIs) that increase in concentration as a function of cell density. The most commonly studied AIs belong to one of the following three categories: acylated homoserine lactones, also referred to as AI-1, used by Gram-negative bacteria; peptide signals, used by Gram-positive bacteria; and AI-2, used by both Gram-negative and Gram-positive bacteria. QS can be divided into at least 4 steps: production of AIs by the bacterial cell; release of AIs, either actively or passively, into the surrounding environment; recognition of AIs by specific receptors; and leading to changes in gene regulation once they exceed a threshold concentration. The processes controlled by QS include virulence, competence, conjugation, antibiotic production, motility, sporulation, and biofilm formation.
